Generated by homology with MetaCyc database (JunGeng/Microbiota-D3): ajugose biosynthesis II (galactinol-independent)
Organism: an organism or community that the file does not name
3 reactions and 1 gene.

1. stachyose synthase (RXN-8287)
   2 raffinose → stachyose + sucrose  (system)
   Genes: WP_005355767.1

2. verbascose synthase (RXN-8286)
   2 stachyose → raffinose + verbascose  (system)
   Genes: WP_005355767.1

3. ajugose synthase (RXN-8285)
   2 verbascose → stachyose + ajugose  (system)
   Genes: WP_005355767.1